Reactions with no subsystem in Mycobacterium tuberculosis H37Rv
Subsystem of iNJ661 (opencobra/m_model_collection), a genome-scale metabolic model of Mycobacterium tuberculosis H37Rv. It holds 19 reactions and 18 genes.

reaction | equation | compartment | EC | gene rule | PMID
acetyl-CoA carboxylase, reversible reaction | Acetyl-CoA + ATP + Bicarbonate <=> Malonyl-CoA + H+ + ADP + Phosphate | cytosol | - | (accD5 [Rv3280] and accD3 [Rv0904c]) or (accD5 [Rv3280] and accE5 [Rv3281]) | -
aldehyde dehydrogenase (phenylacetaldehyde, NAD) | H2O + Nicotinamide adenine dinucleotide + Phenylacetaldehyde => Phenylacetic acid + 2 H+ + Nicotinamide adenine dinucleotide - reduced | cytosol | - | aldC [Rv2858c] | -
Citrate lyase (reversible) | Citrate <=> Acetate + Oxaloacetate | cytosol | - | citE [Rv2498c] or Rv2075c | -
4-carboxymuconolactone decarboxylase | 2-Carboxy-2,5-dihydro-5-oxofuran-2-acetate => 5-Oxo-4,5-dihydrofuran-2-acetate + CO2 + H+ | cytosol | 4.1.1.44 | Rv0771 | -
dethiobiotin synthase | CO2 + 7,8-Diaminononanoate + ATP <=> Dethiobiotin + Phosphate + 3 H+ + ADP | cytosol | - | bioD [Rv1570] | -
3-dehydroquinate dehydratase | 3-Dehydroquinate <=> H2O + 3-Dehydroshikimate | cytosol | - | aroD [Rv2537c] | -
Ech hydrogenase (no electron transport) | 2 ferredoxin (oxidized) 2[4Fe-4S] + H2 <=> 2 ferredoxin (reduced) 2[4Fe-4S] + 2 H+ | cytosol | - | - | -
Glutamine-fructose-6-phosphate transaminase | L-Glutamine + D-Fructose 6-phosphate <=> L-Glutamate + D-Glucosamine 6-phosphate | cytosol | - | glmS [Rv3436c] | -
glutamate dehydrogenase (NAD) | H2O + L-Glutamate + Nicotinamide adenine dinucleotide <=> 2-Oxoglutarate + H+ + Nicotinamide adenine dinucleotide - reduced + Ammonium | cytosol | - | gdh [Rv2476c] | -
biomass composition for Mycobacterium tuberculosis (v 0.1) - 60 atp | 0.006474 trehalose 2 sulfate + 0.001402 mycobactin S + 0.001106 tetramycolyl hexaarabinoside (tdm1 + tdm2 +tre) (Mtb) + 0.131604 UMP + 0.001251 penta-acyl trehalose + 0.01885 peptidoglycan subunit (for Mycobacterium tuberculosis) + 60 H2O + 0.090007 L-Glutamate + 0.095802 10-methylstearic acid + 0.001498 iron(III) chelated carboxymycobactin T (R=8 carbon, final carbon is carboxyl group) + 0.015676 Arachidic acid + 0.022 L-Cysteine + 0.003338 keto mycolate (2 cyclopropanated rings) + 0.120308 L-Aspartate + 0.139026 AMP + 0.002076 phosphatidylinositol mannoside (tuberculosis) + 0.00581 Phosphatidylglycerol (dimethylstearoyl, C19:0) + 0.003365 methoxy mycolate (1 cyclopropanated ring) + 0.087731 L-Isoleucine + 0.001573 phosphatidylinositol mannoside tri-mannose (tuberculosis) + 0.00784 methyl behenic acid + 0.001104 tetramycolyl hexaarabinoside (tdm1 + tdm4 + tre) (Mtb) + 0.205827 L-Valine + 0.004061 phosphatidylethanolamine (dihexadecanoyl, n-C16:0) + 0.006487 Phosphatidylglycerol (dihexadecanoyl, n-C16:0) + 0.03909 L-Lysine + 0.0011 tetramycolyl hexaarabinoside (tdm1 + tdm3 + tre) (Mtb) + 0.405957 L-Alanine + 0.034889 L-Methionine + 0.001137 sulfonated tetra-acyl trehalose + 0.001335 acyl phosphatidylinositol mannoside tri-mannose (tuberculosis) + 0.006659 dGMP + 0.250951 CMP + 0.000263 phenol phthiocerol dimycocerosate (Mtb) + 0.001008 Undecaprenyl-diphospho-N-acetylmuramoyl-(N-acetylglucosamine)-L-alanyl-D-glutamyl-L-lysyl-D-alanyl-D-alanine + 0.001184 phenolic glycolipid (Mtb) + 0.000731 arabinan-arabinofuranose-galactofuranosyl(30)-rhamanosyl-N-acetylglucosamyl-undecaprenyl diphosphate (M tb) + 0.001681 acyl phosphatidylinositol mannoside (tuberculosis) + 0.00797 Trehalose + 0.120416 L-Arginine + 0.006407 1,2-sn-glycerol 3-phosphate + 0.020124 L-Tryptophan + 0.012193 tetradecanoate (n-C14:0) + 0.031756 L-Tyrosine + 0.025359 Glycerol + 0.001403 phosphatidylinositol mannoside tetra-mannose (tuberculosis) + 0.048102 L-Phenylalanine + 0.000986 Undecaprenyl-diphospho-N-acetylmuramoyl-(N-acetylglucosamine)-L-ala-D-glu-meso-2,6-diaminopimeloyl-D-ala-D-ala + 0.006798 1,2-sn-glycerol 3-phosphate + 0.001097 tetramycolyl hexaarabinoside (tdm2 + tdm3 + tre) (Mtb) + 60 ATP + 0.002793 UDP-N-acetylmuramate + 0.135712 L-Threonine + 0.055474 D-Galactose + 0.230181 N-Acetyl-D-glucosamine 1-phosphate + 0.001211 acyl phosphatidylinositol mannoside tetra-mannose (tuberculosis) + 0.040617 L-Histidine + 0.000977 Undecaprenyl-diphospho-N-glycolylmuramoyl-(N-acetylglucosamine)-L-ala-D-glu-meso-2,6-diaminopimeloyl-D-ala-D-ala + 0.143397 L-Serine + 0.000273 phthiocerol dimycocerosate A (Mtb) + 0.006663 dCMP + 0.001488 acyl phosphatidylinositol mannoside di-mannose (tuberculosis) + 0.005859 cardiolipin (dihexadecanoyl, dimethylstearoyl) + 0.243651 GMP + 0.001266 phosphatidylinositol mannoside penta-mannose (tuberculosis) + 0.138034 L-Proline + 0.003653 dTMP + 0.235152 Hexadecanoate (n-C16:0) + 0.021723 D-Ribose + 0.047699 L-Asparagine + 0.011003 mycolate (2 cyclopropanated rings) + 0.003492 dAMP + 0.001176 tetra-acyl trehalose + 0.00724 1,2-dihexadecanoyl-sn-glycerol 3-phosphate + 0.00613 Phosphatidylglycerol (hexadecanoyl, methylstearoyl) + 0.05812 L-Glutamine + 0.006491 alpha,alpha'-Trehalose 6-phosphate + 0.204706 L-Leucine + 0.335808 Glycine + 0.00179 phosphatidylinositol mannoside di-mannose (tuberculosis) + 0.01885 peptidoglycan subunit (for Mycobacterium tuberculosis) + 0.163152 D-Glucose + 0.001154 phosphatidylinositol mannoside hexa-mannose (tuberculosis) + 0.009849 octadecenoate (n-C18:1) + 0.058352 hexacosanoate (n-C26:0) + 0.034837 octadecanoate (n-C18:0) + 0.001008 Undecaprenyl-diphospho-N-acetylmuramoyl-(N-acetylglucosamine)-L-alanyl-gamma-D-glutamyl-L-lysyl-D-alanyl-D-alanine + 0.01094 Hexadecenoate (n-C16:1) + 0.001274 di-acyl phosphatidylinositol mannoside di-mannose (tuberculosis) + 0.006453 phenol palmitic acid + 0.003291 keto mycolate (1 cyclopropanated rings) + 0.095065 D-Mannose => 60 Phosphate + 60 H+ + 60 ADP | cytosol | - | - | -
acetohydroxy acid isomeroreductase | (S)-2-Acetolactate + Nicotinamide adenine dinucleotide phosphate - reduced + H+ => (R)-2,3-Dihydroxy-3-methylbutanoate + Nicotinamide adenine dinucleotide phosphate | cytosol | - | ilvC [Rv3001c] | -
ketol-acid reductoisomerase (2-Aceto-2-hydroxybutanoate) | (S)-2-Aceto-2-hydroxybutanoate + H+ + Nicotinamide adenine dinucleotide phosphate - reduced => (R)-2,3-Dihydroxy-3-methylpentanoate + Nicotinamide adenine dinucleotide phosphate | cytosol | - | ilvC [Rv3001c] | -
NAPRTase (rev) | 5-Phospho-alpha-D-ribose 1-diphosphate + H+ + Nicotinate <=> Diphosphate + Nicotinate D-ribonucleotide | cytosol | - | pncB2 [Rv0573c] | -
nicotinate-nucleotide adenylyltransferase | Nicotinate D-ribonucleotide + H+ + ATP => Diphosphate + Deamino-NAD+ | cytosol | - | nadD [Rv2421c] | -
Phosphoadenosine phosphosulfate reductase | 3'-Phosphoadenylyl sulfate + Reduced thioredoxin <=> Sulfite + 2 H+ + Oxidized thioredoxin + Adenosine 3',5'-bisphosphate | cytosol | - | cysH [Rv2392] | -
Polyphosphate glucokinase reversible | Phosphate + D-Glucose <=> D-Glucose 6-phosphate + H2O | cytosol | - | ppgK [Rv2702] | -
1-(5-phosphoribosyl)-5-[(5-phosphoribosylamino)methylideneamino)imidazole-4-carboxamide isomerase (irreversible) | 1-(5-Phosphoribosyl)-5-[(5-phosphoribosylamino)methylideneamino]imidazole-4-carboxamide => 5-[(5-phospho-1-deoxyribulos-1-ylamino)methylideneamino]-1-(5-phosphoribosyl)imidazole-4-carboxamide | cytosol | - | hisA [Rv1603] | -
L-ribulokinase (L-ribulose) (reversible) | ATP + L-Ribulose <=> H+ + L-Ribulose 5-phosphate + ADP | cytosol | - | - | -
thiamine-phosphate kinase | Thiamin monophosphate + ATP <=> ADP + Thiamine diphosphate | cytosol | - | thiL [Rv2977c] | -